Primary bile acid biosynthesis in Lacticaseibacillus casei
Subsystem of Lactobacillus casei strain Lc1542 (Tjmoutinho/Lactobacillus), a genome-scale metabolic model of Lacticaseibacillus casei. It holds 6 reactions and 3 genes.
The model file names no subsystems; reactions are grouped by the subsystem or pathway that their identifiers have in BiGG, VMH, KEGG or MetaCyc, so a group may be only a fragment of its pathway.

reaction | equation | compartment | EC | gene rule | PMID
rxn02796_c: chenodeoxycholoyltaurine amidohydrolase | H2O + Taurochenodeoxycholate ⇌ Taurine + Chenodiol | cytosol | 3.5.1.24, 3.5.1.74 | 1582__SBML_DOT0SBML_DOT__peg_._1436 or 1582__SBML_DOT0SBML_DOT__peg_._2421 | -
rxn02015_c: Taurocholate amidohydrolase | H2O + Taurocholate ⇌ Taurine + Cholate | cytosol | 3.5.1.24 | 1582__SBML_DOT0SBML_DOT__peg_._1436 or 1582__SBML_DOT0SBML_DOT__peg_._2421 | -
rxn04068_c: Glycocholate amidohydrolase | H2O + Glycocholate ⇌ Glycine + Cholate | cytosol | 3.5.1.24 | 1582__SBML_DOT0SBML_DOT__peg_._1436 or 1582__SBML_DOT0SBML_DOT__peg_._2421 | -
rxn02795_c: Glycochenodeoxycholate amidohydrolase | H2O + Glycochenodeoxycholate ⇌ Glycine + Chenodiol | cytosol | 3.5.1.24 | 1582__SBML_DOT0SBML_DOT__peg_._1436 or 1582__SBML_DOT0SBML_DOT__peg_._2421 | -
rxn02639_c: 3alpha,7alpha,12alpha-trihydroxy-5beta-cholanoyl-CoA:propanoyl-CoA C-acyltransferase | Propionyl-CoA + Choloyl-CoA ⇌ CoA + 3alpha,7alpha,12alpha-Trihydroxy-5beta-24-oxocholestanoyl-CoA | cytosol | 2.3.1.176 | 1582__SBML_DOT0SBML_DOT__peg_._2695 | -
rxn14138_c: Propanoyl-CoA:acetyl-CoA C-acyltransferase | Propionyl-CoA + Chenodeoxycholoyl-CoA ⇌ CoA + 3alpha,7alpha-Dihydroxy-5beta-24-oxocholestanoyl-CoA | cytosol | 2.3.1.176 | 1582__SBML_DOT0SBML_DOT__peg_._2695 | -

Genes: 1582__SBML_DOT0SBML_DOT__peg_._1436, 1582__SBML_DOT0SBML_DOT__peg_._2421, 1582__SBML_DOT0SBML_DOT__peg_._2695